2014005.0 (lanl/friendlyNets): Reactions with no subsystem (part 1 of 2)
Organism: Bacillus sp. FJAT-44742
312 reactions and 277 genes.

- fa6 + ATP + CoA => AMP + fa6coa + PPi in the cytosol. FACOAL160(ISO) (EC 6.2.1.3), encoded by WP_100399017.1 or WP_100399018.1 or WP_100400060.1 or WP_100398165.1 or WP_100397980.1 or WP_100400323.1 or WP_100398781.1 or WP_100398699.1 or WP_100398170.1 or WP_100399475.1 or WP_100399489.1 or WP_100399825.1 or WP_100398203.1 or WP_100400072.1 or WP_100399826.1.
- => DNA replication in the cytosol. DNA replication, encoded by (WP_100399357.1 and WP_100400502.1 and (WP_100401113.1 or WP_054636886.1 or WP_054636257.1) and (WP_157843032.1 or WP_100400941.1 or WP_232725535.1) and WP_100399844.1 and WP_100398483.1 and WP_198509027.1 and WP_054635514.1 and WP_100399392.1 and WP_100398286.1 and WP_100400508.1 and WP_100398482.1 and (WP_100397870.1 or WP_100400503.1) and WP_100399372.1 and WP_100400525.1 and WP_100400520.1) or WP_100398314.1 or WP_100399318.1.
- 0.00309563 Stearoyllipoteichoic acid (n=24), linked, glucose substituted + 0.0251172 phosphatidylethanolamine dioctadecanoyl + 0.00309563 tcam + 0.00309563 Stearoyllipoteichoic acid (n=24), linked, D-alanine substituted + 0.00719528 Cl- + 0.0116907 dGTP + 0.00719528 S-Adenosyl-L-methionine + 0.409331 Glycine + 0.176189 L-Phenylalanine + RNA transcription + Protein biosynthesis + 0.00719528 Siroheme + 0.161028 L-Proline + 0.00719528 Calomide + 0.00719528 Mn2+ + 0.00719528 Tetrahydrofolate + 0.00719528 FAD + 0.0544956 L-Tryptophan + 0.0151845 TTP + 0.0424026 GTP + 0.00309563 glycerol teichoic acid (n=45), linked, unsubstituted + 0.11104 L-Tyrosine + 0.0251172 Phosphatidylglycerol dioctadecanoyl + 0.186842 L-Threonine + 0.00309563 Stearoyllipoteichoic acid (n=24), linked, unsubstituted + 0.267561 L-Alanine + 0.00719528 Sulfate + 0.0261242 CTP + 0.261005 L-Glutamine + 41.2914 ATP + 0.00719528 NADP + 0.056954 L-Cysteine + 0.00719528 Fe2+ + 0.00719528 BIOT + 0.193398 L-Arginine + 0.00719528 Heme + 0.00719528 Putrescine + 0.34746 L-Leucine + 0.00719528 UDP-N-acetylglucosamine + 0.0251172 Stearoylcardiolipin (B. subtilis) + 0.00719528 CoA + 0.00719528 ACP + 0.00719528 Spermidine + 0.00309563 Stearoyllipoteichoic acid (n=24), linked, N-acetyl-D-glucosamine + 0.148326 L-Aspartate + 0.00719528 TPP + 0.00309563 glycerol teichoic acid (n=45), linked, D-ala substituted + 0.00719528 Mg + 0.00309563 Bactoprenyl diphosphate + 0.00719528 NAD + DNA replication + 0.261005 L-Glutamate + 0.00309563 Peptidoglycan polymer (n subunits) + 0.0151845 dATP + 0.00719528 FMN + 0.00719528 Ca2+ + 0.00719528 K+ + 0.216753 L-Serine + 0.00719528 GSH + 0.00719528 Zn2+ + 0.00719528 Menaquinone 8 + 0.307716 L-Valine + 0.148326 L-Asparagine + 41.257 H+ + 0.0819482 L-Histidine + 0.113498 L-Methionine + 0.0116907 dCTP + 0.00719528 Riboflavin + 0.270429 L-Isoleucine + 0.0282247 UTP + 0.00719528 5-Methyltetrahydrofolate + 0.00719528 fe3 + 0.323695 L-Lysine + 0.00719528 10-Formyltetrahydrofolate + 0.00309563 glycerol teichoic acid (n=45), linked, glucose substituted + 0.00719528 Ubiquinone-8 + 0.00719528 Co2+ + 0.00719528 Cu2+ + 0.00719528 Pyridoxal phosphate + 0.00719528 2-Demethylmenaquinone 8 => Biomass + 0.00719528 Cobinamide + 41.2498 Phosphate + 0.00719528 apo-ACP + 0.00719528 Dimethylbenzimidazole + 41.257 ADP + 0.0123825 Peptidoglycan polymer (n-1 subunits) + 45.354 H2O + 0.184897 PPi in the cytosol. biomass, no gene assigned.
- Prenol-45n teichoic acid-glucose substituted + Peptidoglycan polymer (n-1 subunits) <=> glycerol teichoic acid (n=45), linked, glucose substituted + H+ + Undecaprenylphosphate in the cytosol. Teichoic acid (glucose substituted) export (EC 3.6.3.40), encoded by WP_100400360.1.
- Prenol-45n teichoic acid + Peptidoglycan polymer (n-1 subunits) <=> glycerol teichoic acid (n=45), linked, unsubstituted + H+ + Undecaprenylphosphate in the cytosol. Teichoic acid (unsubstituted) export (EC 3.6.3.40), encoded by WP_100400360.1.
- Prenol-45n teichoic acid-alanine substituted + Peptidoglycan polymer (n-1 subunits) <=> glycerol teichoic acid (n=45), linked, D-ala substituted + H+ + Undecaprenylphosphate in the cytosol. Teichoic acid (D-alanine substituted) export (EC 3.6.3.40), encoded by WP_100400360.1.
- Undecaprenyl-diphospho-N-acetylmuramoyl--N-acetylglucosamine-L-ala-D-glu-meso-2-6-diaminopimeloyl-D-ala-D-ala + Peptidoglycan polymer (n-1 subunits) <=> Bactoprenyl diphosphate + Peptidoglycan polymer (n subunits) in the cytosol. Peptidoglycan subunit synthesis, encoded by WP_198508867.1 or WP_100399896.1 or WP_100400436.1 or WP_100398065.1.
- gly-asp-L + H2O <=> Glycine + L-Aspartate in the cytosol. aminopeptidase (EC 3.4.13.18), encoded by WP_100399544.1 or WP_100400601.1 or WP_100398387.1.
- Gly-Phe + H2O <=> L-Phenylalanine + Glycine in the cytosol. Gly-Phe aminopeptidase (EC 3.4.11.2), encoded by WP_100399544.1 or WP_100400601.1 or WP_100398387.1.
- H2O + L-alanylglycine <=> L-Alanine + Glycine in the cytosol. aminopeptidase (EC 3.4.13.18), encoded by WP_100399544.1 or WP_100400601.1 or WP_100398387.1.
- Gly-Tyr + H2O <=> L-Tyrosine + Glycine in the cytosol. Gly-Try aminopeptidase (EC 3.4.11.2), encoded by WP_100399544.1 or WP_100400601.1 or WP_100398387.1.
- Gly-Gln + H2O <=> Glycine + L-Glutamine in the cytosol. aminopeptidase (EC 3.4.13.18), encoded by WP_100399544.1 or WP_100400601.1 or WP_100398387.1.
- Gly-Cys + H2O <=> Glycine + L-Cysteine in the cytosol. Gly-Cys aminopeptidase (EC 3.4.11.2), encoded by WP_100399544.1 or WP_100400601.1 or WP_100398387.1.
- gly-glu-L + H2O <=> L-Glutamate + Glycine in the cytosol. methionyl aminopeptidase, encoded by WP_100399544.1 or WP_100400601.1 or WP_100398387.1.
- 10-Formyltetrahydrofolate + ATP + L-Glutamate => 10-Formyl-THF-L-glutamate + ADP + Phosphate + H+ in the cytosol. 10-Formyltetrahydrofolate:L-glutamate ligase (ADP-forming) (EC 6.3.2.12, 6.3.2.17), encoded by WP_100399783.1 and WP_100399783.1.
- H2O + ala-L-glu-L <=> L-Glutamate + L-Alanine in the cytosol. methionyl aminopeptidase, encoded by WP_100399544.1 or WP_100400601.1 or WP_100398387.1.
- L-Glutamate + H+ + L-3-Cyanoalanine => gamma-Glutamyl-3-aminopropiononitrile + H2O + CO2 in the cytosol. gamma-glutamyltranspeptidase family protein (EC 2.3.2.2), encoded by WP_100398666.1 or WP_100398040.1 or WP_100397829.1 or WP_100399715.1.
- H2O + ala-L-Thr-L <=> L-Threonine + L-Alanine in the cytosol. methionyl aminopeptidase, encoded by WP_100399544.1 or WP_100400601.1 or WP_100398387.1.
- Ala-Gln + H2O <=> L-Alanine + L-Glutamine in the cytosol. aminopeptidase (EC 3.4.13.18), encoded by WP_100399544.1 or WP_100400601.1 or WP_100398387.1.
- H2O + ala-L-asp-L <=> L-Alanine + L-Aspartate in the cytosol. aminopeptidase (EC 3.4.13.18), encoded by WP_100399544.1 or WP_100400601.1 or WP_100398387.1.
- Ala-His + H2O <=> L-Alanine + L-Histidine in the cytosol. aminopeptidase (EC 3.4.13.18), encoded by WP_100399544.1 or WP_100400601.1 or WP_100398387.1.
- met-L-ala-L + H2O + H+ <=> L-Alanine + L-Methionine in the cytosol. methionyl aminopeptidase, encoded by WP_100399544.1 or WP_100400601.1 or WP_100398387.1.
- H2O + L-Methionine + trdox <=> L-Methionine (R)-S-oxide + trdrd in the cytosol. L-methionine:thioredoxin-disulfide S-oxidoreductase [L-methionine (R)-S-oxide-forming] (EC 1.8.4.14), encoded by WP_100399892.1.
- H2S2O3 + trdrd + O-Acetyl-L-serine => Acetate + Sulfite + trdox + H+ + L-Cysteine in the cytosol. O3-acetyl-L-serine:thiosulfate 2-amino-2-carboxyethyltransferase (reducing, L-cysteine-forming) (EC 2.5.1.47, 2.5.1.49), encoded by WP_100399928.1 or WP_100400560.1.
- Cystathionine + Succinate + H+ <=> L-Cysteine + O-Succinyl-L-homoserine in the cytosol. O-Succinyl-L-homoserine succinate-lyase (adding cysteine) (EC 2.5.1.48), encoded by WP_100398523.1 or WP_100398621.1.
- APS + trdrd => AMP + H+ + Sulfite + trdox in the cytosol. AMP,sulfite:thioredoxin-disulfide oxidoreductase(adenosine-5'-phosphosulfate-forming) (EC 1.8.4.10), encoded by WP_269799443.1 or WP_100397987.1.
- H2O2 + trdrd => 2 H2O + trdox in the cytosol. hydrogen peroxide reductase (thioredoxin) (EC 1.11.1.-), encoded by WP_100398048.1.
- H2O + Gly-Met <=> Glycine + L-Methionine in the cytosol. aminopeptidase (EC 3.4.13.18), encoded by WP_100399544.1 or WP_100400601.1 or WP_100398387.1.
- Gly-Leu + H2O <=> Glycine + L-Leucine in the cytosol. Gly-Leu aminopeptidase (EC 3.4.11.2), encoded by WP_100399544.1 or WP_100400601.1 or WP_100398387.1.
- H2O + gly-asn-L <=> Glycine + L-Asparagine in the cytosol. methionyl aminopeptidase, encoded by WP_100399544.1 or WP_100400601.1 or WP_100398387.1.
- 1-Acyl-sn-glycero-3-phosphoethanolamine hexadec-9-enoyl + H2O <=> Glycerophosphoethanolamine + hexadecenoate + H+ in the cytosol. Lysophospholipase L1 (2-acylglycerophosphoethanolamine, n-C16:1) (periplasm) (EC 3.1.1.5), encoded by WP_100398010.1 or WP_100400913.1.
- 2-Acyl-sn-glycero-3-phosphoethanolamine dodecanoyl + H2O <=> H+ + Glycerophosphoethanolamine + ddca in the cytosol. Lysophospholipase L2 (2-acylglycerophosphoethanolamine, n-C12:0) (EC 3.1.1.5), encoded by WP_100398010.1 or WP_100400913.1.
- L-2-Lysophosphatidylethanolamine + H2O <=> H+ + Glycerophosphoethanolamine + octadecenoate in the cytosol. Lysophospholipase L1 (2-acylglycerophosphoethanolamine, n-C18:1) (periplasm) (EC 3.1.1.5), encoded by WP_100398010.1 or WP_100400913.1.
- 2-Acyl-sn-glycero-3-phosphoethanolamine (n-C16:0) + H2O <=> Palmitate + H+ + Glycerophosphoethanolamine in the cytosol. Lysophospholipase L2 (2-acylglycerophosphoethanolamine, n-C16:0) (EC 3.1.1.5), encoded by WP_100398010.1 or WP_100400913.1.
- 1-hexadecanoyl-sn-glycerol 3-phosphate + H2O <=> 2 H+ + Glycerol-3-phosphate + Palmitate in the cytosol. Lysophospholipase L1 (2-acylglycerophosphotidate, n-C16:0) (periplasm) (EC 3.1.1.5), encoded by WP_100398010.1 or WP_100400913.1.
- Glycerol-3-phosphate + CDP-1,2-diisopentadecanoylglycerol <=> Diisopentadecanoylphosphatidylglycerophosphate + CMP in the cytosol. isopentadecanoyl-CDPdiacylglycerol:sn-glycerol-3-phosphate 3-phosphatidyltransferase (EC 2.7.8.5), encoded by WP_100399295.1.
- 2-dodecanoyl-sn-glycerol 3-phosphate + H2O <=> ddca + 2 H+ + Glycerol-3-phosphate in the cytosol. Lysophospholipase L2 (2-acylglycerophosphotidate, n-C12:0) (EC 3.1.1.5), encoded by WP_100398010.1 or WP_100400913.1.
- 1-dodecanoyl-sn-glycerol 3-phosphate + H2O <=> H+ + Glycerol-3-phosphate + ddca in the cytosol. Lysophospholipase L1 (2-acylglycerophosphotidate, n-C12:0) (periplasm) (EC 3.1.1.5), encoded by WP_100398010.1 or WP_100400913.1.
- 2-octadec-11-enoyl-sn-glycerol 3-phosphate + H2O <=> octadecenoate + 2 H+ + Glycerol-3-phosphate in the cytosol. Lysophospholipase L2 (2-acylglycerophosphotidate, n-C18:1) (EC 3.1.1.5), encoded by WP_100398010.1 or WP_100400913.1.
- 1-octadec-11-enoyl-sn-glycerol 3-phosphate + H2O <=> 2 H+ + Glycerol-3-phosphate + octadecenoate in the cytosol. Lysophospholipase L1 (2-acylglycerophosphotidate, n-C18:1) (periplasm) (EC 3.1.1.5), encoded by WP_100398010.1 or WP_100400913.1.
- CDP-1,2-dianteisopentadecanoylglycerol + Glycerol-3-phosphate <=> Dianteisopentadecanoylphosphatidylglycerophosphate + CMP in the cytosol. anteisopentadecanoyl-CDPdiacylglycerol:sn-glycerol-3-phosphate 3-phosphatidyltransferase (EC 2.7.8.5), encoded by WP_100399295.1.
- CDP-1,2-dihexadecanoylglycerol + Glycerol-3-phosphate <=> Phosphatidylglycerophosphate dihexadecanoyl + CMP in the cytosol. Phosphatidylglycerol synthase (n-C16:0) (EC 2.7.8.5), encoded by WP_100399295.1.
- CDP-1,2-dioctadec-11-enoylglycerol + Glycerol-3-phosphate <=> Phosphatidylglycerophosphate dioctadec-11-enoyl + CMP in the cytosol. Phosphatidylglycerol synthase (n-C18:1) (EC 2.7.8.5), encoded by WP_100399295.1.
- 2-octadecanoyl-sn-glycerol 3-phosphate + H2O <=> ocdca + 2 H+ + Glycerol-3-phosphate in the cytosol. Lysophospholipase L2 (2-acylglycerophosphotidate, n-C18:0) (EC 3.1.1.5), encoded by WP_100398010.1 or WP_100400913.1.
- 1-octadecanoyl-sn-glycerol 3-phosphate + H2O <=> H+ + Glycerol-3-phosphate + ocdca in the cytosol. Lysophospholipase L1 (2-acylglycerophosphotidate, n-C18:0) (periplasm) (EC 3.1.1.5), encoded by WP_100398010.1 or WP_100400913.1.
- Glycerol-3-phosphate + CDP-1,2-diisohexadecanoylglycerol <=> Diisohexadecanoylphosphatidylglycerophosphate + CMP in the cytosol. isohexadecanoyl-CDPdiacylglycerol:sn-glycerol-3-phosphate 3-phosphatidyltransferase (EC 2.7.8.5), encoded by WP_100399295.1.
- 2-hexadec-9-enoyl-sn-glycerol 3-phosphate + H2O <=> 2 H+ + Glycerol-3-phosphate + hexadecenoate in the cytosol. Lysophospholipase L2 (2-acylglycerophosphotidate, n-C16:1) (EC 3.1.1.5), encoded by WP_100398010.1 or WP_100400913.1.
- Glycerol-3-phosphate + Dodecanoyl-ACP => ACP + 1-dodecanoyl-sn-glycerol 3-phosphate in the cytosol. glycerol-3-phosphate acyltransferase (C12:0) (EC 2.3.1.15), encoded by WP_100399375.1.
- ATP + ACP + hexadecenoate => Hexadecenoyl-ACP + PPi + AMP + 2 H+ in the cytosol. acyl-[acyl-carrier-protein] synthetase  (n-C16:1) (EC 6.2.1.20), encoded by WP_100399375.1.
- ATP + ddca + ACP => PPi + AMP + H+ + Dodecanoyl-ACP in the cytosol. laurate-[acyl-carrier-protein] ligase (EC 6.2.1.20), encoded by WP_100399375.1.
- ATP + ACP + tetradecenoate => PPi + AMP + 2 H+ + Tetradecenoyl-ACP in the cytosol. acyl-[acyl-carrier-protein] synthetase  (n-C14:1) (EC 6.2.1.20), encoded by WP_100399375.1.
- Tetradecenoyl-ACP + 2 H+ + Glycerol-3-phosphate => ACP + 1-tetradec-7-enoyl-sn-glycerol 3-phosphate in the cytosol. glycerol-3-phosphate acyltransferase (C14:1) (EC 2.3.1.15), encoded by WP_100399375.1.
- 1-tetradec-7-enoyl-sn-glycerol 3-phosphate + H2O => tetradecenoate + 2 H+ + Glycerol-3-phosphate in the cytosol. Lysophospholipase L1 (2-acylglycerophosphotidate, n-C14:1) (periplasm) (EC 3.1.1.5), encoded by WP_100398010.1 or WP_100400913.1.
- Glycerol-3-phosphate + Menaquinone 8 => Glycerone-phosphate + Menaquinol 8 in the cytosol. glycerol-3-phosphate dehydrogenase (menaquinone-8) (EC 1.1.99.5), encoded by WP_100398082.1.
- Fumarate + Menaquinol 8 <=> Succinate + Menaquinone 8 in the cytosol. fumarate reductase (EC 1.3.99.1), encoded by WP_100399818.1 or WP_100401133.1.
- Fumarate + 2-Demethylmenaquinol 8 <=> Succinate + 2-Demethylmenaquinone 8 in the cytosol. fumarate reductase (EC 1.3.99.1), encoded by WP_100399818.1 or WP_100401133.1.
- 2-Demethylmenaquinone 8 + NADH + H+ => 2-Demethylmenaquinol 8 + NAD in the cytosol. quinone reductase (EC 1.6.5.2, 1.6.5.3), encoded by WP_100400402.1 or WP_100400108.1 or WP_100400101.1.
- Glycolate + 2-Demethylmenaquinone 8 => Glyoxalate + 2-Demethylmenaquinol 8 in the cytosol. Glycolate oxidase, encoded by (WP_100398997.1 or WP_100399209.1) and WP_100398995.1 and (WP_100399208.1 or WP_100398996.1).
- H2O + NAD + Glyoxalate <=> Oxalate + NADH + 2 H+ in the cytosol. aldehyde dehydrogenase (glyoxylate, NAD), encoded by WP_100400394.1 or WP_100398758.1 or WP_100398624.1 or WP_100398851.1 or WP_100397955.1 or WP_100397854.1 or WP_269799440.1.
- Glycolate + Ubiquinone-8 <=> Glyoxalate + Ubiquinol-8 in the cytosol. Glycolate oxidase, encoded by (WP_100398997.1 or WP_100399209.1) and WP_100398995.1 and (WP_100399208.1 or WP_100398996.1).
- NH3 + Glyoxalate => H2O + Iminoglycine in the cytosol. RXN-13329, no gene assigned.
- Menaquinone 8 + NADH + H+ => Menaquinol 8 + NAD in the cytosol. NADH dehydrogenase (menaquinone-8 & 0 protons) (EC 1.6.5.3), encoded by WP_100400402.1 or WP_100400108.1 or WP_100400101.1.
- L-Malate + Menaquinone 8 => Oxaloacetate + Menaquinol 8 in the cytosol. Malate dehydrogenase (menaquinone 8 as acceptor) (EC 1.1.99.16), encoded by WP_269799471.1.
- L-Lactate + Menaquinone 8 => Pyruvate + Menaquinol 8 in the cytosol. L-Lactate dehydrogenase (menaquinone) (EC 1.1.2.3), encoded by WP_100398345.1.
- UTP + Pyruvate => UDP + Phosphoenolpyruvate + H+ in the cytosol. UTP:pyruvate 2-O-phosphotransferase (EC 2.7.1.40), encoded by WP_100399858.1.
- Pyruvate + CTP => Phosphoenolpyruvate + H+ + CDP in the cytosol. CTP:pyruvate 2-O-phosphotransferase (EC 2.7.1.40), encoded by WP_100399858.1.
- Glycolate + Menaquinone 8 => Glyoxalate + Menaquinol 8 in the cytosol. Glycolate oxidase, encoded by (WP_100398997.1 or WP_100399209.1) and WP_100398995.1 and (WP_100399208.1 or WP_100398996.1).
- Glycerol-3-phosphate + CDP-1,2-dioctadecanoylglycerol <=> Phosphatidylglycerophosphate dioctadecanoyl + CMP in the cytosol. Phosphatidylglycerol synthase (n-C18:0) (EC 2.7.8.5), encoded by WP_100399295.1.
- H2O + Phosphatidylglycerophosphate dioctadecanoyl => Phosphate + H+ + Phosphatidylglycerol dioctadecanoyl in the cytosol. phosphatidylglycerol phosphate phosphatase (n-C18:0) (EC 3.1.3.27), no gene assigned.
- 2 Phosphatidylglycerol dioctadecanoyl <=> Glycerol + Stearoylcardiolipin (B. subtilis) in the cytosol. stearoyl-cardiolipin synthase, encoded by WP_232725699.1.
- 2 Diisoheptadecanoylphosphatidylglycerol <=> Isoheptadecanoylcardiolipin (B. subtilis) + Glycerol in the cytosol. isoheptadecanoyl-cardiolipin synthase, encoded by WP_232725699.1.
- 2 Dianteisoheptadecanoylphosphatidylglycerol <=> Anteisoheptadecanoylcardiolipin (B. subtilis) + Glycerol in the cytosol. anteisoheptadecanoyl-cardiolipin synthase, encoded by WP_232725699.1.
- 2 Phosphatidylglycerol ditetradecanoyl <=> Myristoylcardiolipin (B. subtilis) + Glycerol in the cytosol. myristoyl-cardiolipin synthase, encoded by WP_232725699.1.
- 2 Diisohexadecanoylphosphatidylglycerol <=> Isohexadecanoylcardiolipin (B. subtilis) + Glycerol in the cytosol. isohexadecanoyl-cardiolipin synthase, encoded by WP_232725699.1.
- 2 Diisopentadecanoylphosphatidylglycerol <=> Isopentadecanoylcardiolipin (B. subtilis) + Glycerol in the cytosol. isopentadecanoyl-cardiolipin synthase, encoded by WP_232725699.1.
- 2 Phosphatidylglycerol dihexadecanoyl <=> Palmitoylcardiolipin (B. subtilis) + Glycerol in the cytosol. palmitoyl-cardiolipin synthase, encoded by WP_232725699.1.
- 2 Diisotetradecanoylphosphatidylglycerol <=> Isotetradecanoylcardiolipin (B. subtilis) + Glycerol in the cytosol. isotetradecanoyl-cardiolipin synthase, encoded by WP_232725699.1.
- 2 Dianteisopentadecanoylphosphatidylglycerol <=> Anteisopentadecanoylcardiolipin (B. subtilis) + Glycerol in the cytosol. anteisopentadecanoyl-cardiolipin synthase, encoded by WP_232725699.1.
- 2-hexadecanoyl-sn-glycerol 3-phosphate + H2O <=> 2 H+ + Glycerol-3-phosphate + Palmitate in the cytosol. Lysophospholipase L2 (2-acylglycerophosphotidate, n-C16:0) (EC 3.1.1.5), encoded by WP_100398010.1 or WP_100400913.1.
- Glycerol-3-phosphate + CDP-1,2-ditetradec-7-enoylglycerol <=> Phosphatidylglycerophosphate ditetradec-7-enoyl + CMP in the cytosol. Phosphatidylglycerol synthase (n-C14:1) (EC 2.7.8.5), encoded by WP_100399295.1.
- 2-tetradecanoyl-sn-glycerol 3-phosphate + H2O <=> 2 H+ + Glycerol-3-phosphate + Myristic acid in the cytosol. Lysophospholipase L2 (2-acylglycerophosphotidate, n-C14:0) (EC 3.1.1.5), encoded by WP_100398010.1 or WP_100400913.1.
- Glycerophosphoserine + H2O <=> L-Serine + H+ + Glycerol-3-phosphate in the cytosol. Glycerophosphodiester phosphodiesterase (Glycerophosphoserine) (EC 3.1.4.46), encoded by WP_100400372.1 or WP_100400092.1.
- L-Serine + CDP-1,2-dioctadecanoylglycerol => CMP + 2 H+ + phosphatidylserine dioctadecanoyl in the cytosol. Phosphatidylserine syntase (n-C18:0) (EC 2.7.8.8), no gene assigned.
- phosphatidylserine dioctadecanoyl + 2 H+ => CO2 + phosphatidylethanolamine dioctadecanoyl in the cytosol. Phosphatidylserine decarboxylase (n-C18:0) (EC 4.1.1.65), no gene assigned.
- Glycerol-3-phosphate + CDP-1,2-dianteisoheptadecanoylglycerol <=> Dianteisoheptadecanoylphosphatidylglycerophosphate + CMP in the cytosol. anteisoheptadecanoyl-CDPdiacylglycerol:sn-glycerol-3-phosphate 3-phosphatidyltransferase (EC 2.7.8.5), encoded by WP_100399295.1.
- CDP-1,2-ditetradecanoylglycerol + Glycerol-3-phosphate <=> Phosphatidylglycerophosphate ditetradecanoyl + CMP in the cytosol. Phosphatidylglycerol synthase (n-C14:0) (EC 2.7.8.5), encoded by WP_100399295.1.
- CDP-1,2-diisoheptadecanoylglycerol + Glycerol-3-phosphate <=> Diisoheptadecanoylphosphatidylglycerophosphate + CMP in the cytosol. isoheptadecanoyl-CDPdiacylglycerol:sn-glycerol-3-phosphate 3-phosphatidyltransferase (EC 2.7.8.5), encoded by WP_100399295.1.
- Palmitoyl-ACP + 2 H+ + Glycerol-3-phosphate => ACP + 1-hexadecanoyl-sn-glycerol 3-phosphate in the cytosol. glycerol-3-phosphate acyltransferase (C16:0) (EC 2.3.1.15), encoded by WP_100399375.1.
- 1-hexadec-9-enoyl-sn-glycerol 3-phosphate + H2O <=> 2 H+ + Glycerol-3-phosphate + hexadecenoate in the cytosol. Lysophospholipase L1 (2-acylglycerophosphotidate, n-C16:1) (periplasm) (EC 3.1.1.5), encoded by WP_100398010.1 or WP_100400913.1.
- Glycerol-3-phosphate + CDP-1,2-diisotetradecanoylglycerol <=> Diisotetradecanoylphosphatidylglycerophosphate + CMP in the cytosol. isotetradecanoyl-CDPdiacylglycerol:sn-glycerol-3-phosphate 3-phosphatidyltransferase (EC 2.7.8.5), encoded by WP_100399295.1.
- H2O + 1-tetradecanoyl-sn-glycerol 3-phosphate <=> H+ + Glycerol-3-phosphate + Myristic acid in the cytosol. Lysophospholipase L1 (2-acylglycerophosphotidate, n-C14:0) (periplasm) (EC 3.1.1.5), encoded by WP_100398010.1 or WP_100400913.1.
- Glycerol-3-phosphate + CDP-1,2-didodecanoylglycerol <=> Phosphatidylglycerophosphate didodecanoyl + CMP in the cytosol. Phosphatidylglycerol synthase (n-C12:0) (EC 2.7.8.5), encoded by WP_100399295.1.
- Glycerol-3-phosphate + CDP-1,2-dihexadec-9-enoylglycerol <=> Phosphatidylglycerophosphate dihexadec-9-enoyl + CMP in the cytosol. Phosphatidylglycerol synthase (n-C16:1) (EC 2.7.8.5), encoded by WP_100399295.1.
- 2-Acyl-sn-glycero-3-phosphoethanolamine tetradecanoyl + H2O <=> Myristic acid + H+ + Glycerophosphoethanolamine in the cytosol. Lysophospholipase L2 (2-acylglycerophosphoethanolamine, n-C14:0) (EC 3.1.1.5), encoded by WP_100398010.1 or WP_100400913.1.
- 2-Acyl-sn-glycero-3-phosphoethanolamine octadec-11-enoyl + H2O <=> H+ + Glycerophosphoethanolamine + octadecenoate in the cytosol. Lysophospholipase L2 (2-acylglycerophosphoethanolamine, n-C18:1) (EC 3.1.1.5), encoded by WP_100398010.1 or WP_100400913.1.
- 2-Acyl-sn-glycero-3-phosphoethanolamine (n-C18:0) + H2O <=> H+ + Glycerophosphoethanolamine + ocdca in the cytosol. Lysophospholipase L2 (2-acylglycerophosphoethanolamine, n-C18:0) (EC 3.1.1.5), encoded by WP_100398010.1 or WP_100400913.1.
- 1-Acyl-sn-glycero-3-phosphoethanolamine tetradecanoyl + H2O <=> H+ + Glycerophosphoethanolamine + Myristic acid in the cytosol. Lysophospholipase L1 (2-acylglycerophosphoethanolamine, n-C14:0) (periplasm) (EC 3.1.1.5), encoded by WP_100398010.1 or WP_100400913.1.
- 1-Acyl-sn-glycero-3-phosphoethanolamine dodecanoyl + H2O <=> H+ + Glycerophosphoethanolamine + ddca in the cytosol. Lysophospholipase L1 (2-acylglycerophosphoethanolamine, n-C12:0) (periplasm) (EC 3.1.1.5), encoded by WP_100398010.1 or WP_100400913.1.
- 1-Acyl-sn-glycero-3-phosphoethanolamine hexadecanoyl + H2O <=> H+ + Palmitate + Glycerophosphoethanolamine in the cytosol. Lysophospholipase L1 (2-acylglycerophosphoethanolamine, n-C16:0) (periplasm) (EC 3.1.1.5), encoded by WP_100398010.1 or WP_100400913.1.
- 1-Acyl-sn-glycero-3-phosphoglycerol hexadecanoyl + H2O <=> H+ + Palmitate + Glycerophosphoglycerol in the cytosol. Lysophospholipase L1 (2-acylglycerophosphoglycerol, n-C16:0) (periplasm) (EC 3.1.1.5), encoded by WP_100398010.1 or WP_100400913.1.
- 2-Acyl-sn-glycero-3-phosphoglycerol hexadecanoyl + H2O <=> H+ + Palmitate + Glycerophosphoglycerol in the cytosol. Lysophospholipase L2 (2-acylglycerophosphoglycerol, n-C16:0) (EC 3.1.1.5), encoded by WP_100398010.1 or WP_100400913.1.
- Glycerophosphoglycerol + H2O => H+ + Glycerol-3-phosphate + Glycerol in the cytosol. Glycerophosphodiester phosphodiesterase (Glycerophosphoglycerol) (EC 3.1.4.46), encoded by WP_100400372.1 or WP_100400092.1.
- 1-Acyl-sn-glycero-3-phosphoglycerol hexadec-9-enoyl + H2O <=> H+ + Glycerophosphoglycerol + hexadecenoate in the cytosol. Lysophospholipase L1 (2-acylglycerophosphoglycerol, n-C16:1) (periplasm) (EC 3.1.1.5), encoded by WP_100398010.1 or WP_100400913.1.
- 2-Acyl-sn-glycero-3-phosphoglycerol dodecanoyl + H2O <=> H+ + ddca + Glycerophosphoglycerol in the cytosol. Lysophospholipase L2 (2-acylglycerophosphoglycerol, n-C12:0) (EC 3.1.1.5), encoded by WP_100398010.1 or WP_100400913.1.
- 1-Acyl-sn-glycero-3-phosphoglycerol dodecanoyl + H2O <=> H+ + ddca + Glycerophosphoglycerol in the cytosol. Lysophospholipase L1 (2-acylglycerophosphoglycerol, n-C12:0) (periplasm) (EC 3.1.1.5), encoded by WP_100398010.1 or WP_100400913.1.
- 1-Acyl-sn-glycero-3-phosphoglycerol octadecanoyl + H2O <=> H+ + ocdca + Glycerophosphoglycerol in the cytosol. Lysophospholipase L1 (2-acylglycerophosphoglycerol, n-C18:0) (periplasm) (EC 3.1.1.5), encoded by WP_100398010.1 or WP_100400913.1.
- 2-Acyl-sn-glycero-3-phosphoglycerol octadecanoyl + H2O <=> H+ + ocdca + Glycerophosphoglycerol in the cytosol. Lysophospholipase L2 (2-acylglycerophosphoglycerol, n-C18:0) (EC 3.1.1.5), encoded by WP_100398010.1 or WP_100400913.1.
- 1-Acyl-sn-glycero-3-phosphoglycerol tetradec-7-enoyl + H2O <=> H+ + Glycerophosphoglycerol + tetradecenoate in the cytosol. Lysophospholipase L1 (2-acylglycerophosphoglycerol, n-C14:1) (periplasm) (EC 3.1.1.5), encoded by WP_100398010.1 or WP_100400913.1.
- 2-Acyl-sn-glycero-3-phosphoglycerol tetradecanoyl + H2O <=> H+ + Glycerophosphoglycerol + Myristic acid in the cytosol. Lysophospholipase L2 (2-acylglycerophosphoglycerol, n-C14:0) (EC 3.1.1.5), encoded by WP_100398010.1 or WP_100400913.1.
- 2-Acyl-sn-glycero-3-phosphoglycerol octadec-11-enoyl + H2O <=> H+ + Glycerophosphoglycerol + octadecenoate in the cytosol. Lysophospholipase L2 (2-acylglycerophosphoglycerol, n-C18:1) (EC 3.1.1.5), encoded by WP_100398010.1 or WP_100400913.1.
- 1-Acyl-sn-glycero-3-phosphoglycerol tetradecanoyl + H2O <=> H+ + Glycerophosphoglycerol + Myristic acid in the cytosol. Lysophospholipase L1 (2-acylglycerophosphoglycerol, n-C14:0) (periplasm) (EC 3.1.1.5), encoded by WP_100398010.1 or WP_100400913.1.
- 1-Acyl-sn-glycero-3-phosphoglycerol octadec-11-enoyl + H2O <=> H+ + Glycerophosphoglycerol + octadecenoate in the cytosol. Lysophospholipase L1 (2-acylglycerophosphoglycerol, n-C18:1) (periplasm) (EC 3.1.1.5), encoded by WP_100398010.1 or WP_100400913.1.
- 2-Acyl-sn-glycero-3-phosphoglycerol hexadec-9-enoyl + H2O <=> H+ + Glycerophosphoglycerol + hexadecenoate in the cytosol. Lysophospholipase L2 (2-acylglycerophosphoglycerol, n-C16:1) (EC 3.1.1.5), encoded by WP_100398010.1 or WP_100400913.1.
- ATP + CoA + hexadecenoate => Hexadecenoyl-CoA + PPi + AMP in the cytosol. fatty-acid--CoA ligase (hexadecenoate), peroxisomal, encoded by WP_100399017.1 or WP_100399018.1 or WP_100400060.1 or WP_100398165.1 or WP_100397980.1 or WP_100400323.1 or WP_100398781.1 or WP_100398699.1 or WP_100398170.1 or WP_100399475.1 or WP_100399489.1 or WP_100399825.1 or WP_100398203.1 or WP_100400072.1 or WP_100399826.1.
- 2-Acyl-sn-glycero-3-phosphoethanolamine hexadec-9-enoyl + H2O <=> H+ + Glycerophosphoethanolamine + hexadecenoate in the cytosol. Lysophospholipase L2 (2-acylglycerophosphoethanolamine, n-C16:1) (EC 3.1.1.5), encoded by WP_100398010.1 or WP_100400913.1.
- 1-Acyl-sn-glycero-3-phosphoethanolamine tetradec-7-enoyl + H2O <=> H+ + Glycerophosphoethanolamine + tetradecenoate in the cytosol. Lysophospholipase L1 (2-acylglycerophosphoethanolamine, n-C14:1) (periplasm) (EC 3.1.1.5), encoded by WP_100398010.1 or WP_100400913.1.
- ATP + CoA + octadecenoate => Octadecenoyl-CoA + PPi + AMP in the cytosol. fatty-acid--CoA ligase (octadecenoate), encoded by WP_100399017.1 or WP_100399018.1 or WP_100400060.1 or WP_100398165.1 or WP_100397980.1 or WP_100400323.1 or WP_100398781.1 or WP_100398699.1 or WP_100398170.1 or WP_100399475.1 or WP_100399489.1 or WP_100399825.1 or WP_100398203.1 or WP_100400072.1 or WP_100399826.1.
- 1,2-Dianteisopentadecanoyl-sn-glycerol + UDP-glucose <=> UDP + Monoglucosyl-1,2 dianteisopentadecanoylglycerol in the cytosol. anteisopentadecanoyl-UDP-glucosyltransferase (monoglucosyl), encoded by WP_100399008.1.
- UDP-glucose + Monoglucosyl-1,2 dianteisopentadecanoylglycerol <=> Diglucosyl-1,2 dianteisopentadecanoylglycerol + UDP in the cytosol. anteisopentadecanoyl-UDP-glucosyltransferase (diglucosyl), encoded by WP_100399008.1.
- FADH2 + Ubiquinone-8 => FAD + H+ + Ubiquinol-8 in the cytosol. succinate dehyrdogenase, encoded by WP_100401133.1 or WP_100399818.1.
- Myristoyl-ACP + 1-tetradecanoyl-sn-glycerol 3-phosphate + H+ => ACP + 1,2-ditetradecanoyl-sn-glycerol 3-phosphate in the cytosol. 1-tetradecanoyl-sn-glycerol 3-phosphate O-acyltransferase (n-C14:0) (EC 2.3.1.51), encoded by WP_100398529.1 or WP_100400421.1.
- CTP + 1,2-ditetradecanoyl-sn-glycerol 3-phosphate => PPi + H+ + CDP-1,2-ditetradecanoylglycerol in the cytosol. CDP-diacylglycerol synthetase (n-C14:0) (EC 2.7.7.41), encoded by WP_100399322.1.
- 15-methyl-trans-hexa-dec-2-enoyl-ACP + NADH + H+ => 15-methyl-hexa-decanoyl-ACP + NAD in the cytosol. 15-methyl-trans-hexa-dec-2-enoyl-ACP:NAD+ oxidoreductase (A-specific) (EC 1.3.1.0), encoded by WP_100399630.1.
- Tetrahydropteroyltri-L-glutamate + S-Adenosyl-L-methionine => 5-Methyltetrahydropteroyltri-L-glutamate + S-Adenosyl-homocysteine + H+ in the cytosol. Methyltransferase (EC 2.1.1.-), encoded by WP_100398813.1.
- S-Adenosyl-L-methionine + 2 H+ + Cobalt-precorrin 2 <=> S-Adenosyl-homocysteine + Cobalt-precorrin 3 in the cytosol. Cobalt-precorrin-2 C(20)-methyltransferase (EC 2.1.1.151), encoded by WP_100397925.1.
- 1,2-Diacyl-sn-glycerol ditetradec-7-enoyl + ATP => 1,2-ditetradec-7-enoyl-sn-glycerol 3-phosphate + ADP in the cytosol. diacylglycerol kinase (n-C14:1) (EC 2.7.1.107), encoded by WP_054635478.1.
- CTP + 1,2-ditetradec-7-enoyl-sn-glycerol 3-phosphate => CDP-1,2-ditetradec-7-enoylglycerol + PPi + H+ in the cytosol. CDP-diacylglycerol synthetase (n-C14:1) (EC 2.7.7.41), encoded by WP_100399322.1.
- 1,2-Dianteisoheptadecanoyl-sn-glycerol + ATP <=> 1,2-dianteisoheptadecanoyl-sn-glycerol 3-phosphate + ADP in the cytosol. anteisoheptadecanoyl-Diacylglycerol kinase (EC 2.7.1.107), encoded by WP_054635478.1.
- CTP + 1,2-dianteisoheptadecanoyl-sn-glycerol 3-phosphate => CDP-1,2-dianteisoheptadecanoylglycerol + PPi + H+ in the cytosol. anteisoheptadecanoyl-phosphatidate cytidylyltransferase (EC 2.7.7.41), encoded by WP_100399322.1.
- 13-methyl-3-oxo-tetra-decanoyl-ACP + NADPH + H+ <=> 13-methyl-3-hydroxy-tetra-decanoyl-ACP + NADP in the cytosol. 13-methyl-3-oxo-tetra-decanoyl-ACP:NADP+ oxidoreductase (EC 1.1.1.0), encoded by WP_100400997.1.
- 13-methyl-3-hydroxy-tetra-decanoyl-ACP <=> H2O + 13-methyl-trans-tetra-dec-2-enoyl-ACP in the cytosol. 13-methyl-3-hydroxy-tetra-decanoyl-ACP hydro-lyase (EC 4.2.1.0), encoded by WP_100400368.1.
- 13-methyl-trans-tetra-dec-2-enoyl-ACP + NADH + H+ => 13-methyl-tetra-decanoyl-ACP + NAD in the cytosol. 13-methyl-trans-tetra-dec-2-enoyl-ACP:NAD+ oxidoreductase (A-specific) (EC 1.3.1.0), encoded by WP_100399630.1.
- UDP-glucose + 1,2-Dianteisoheptadecanoyl-sn-glycerol <=> Monoglucosyl-1,2 dianteisoheptadecanoylglycerol + UDP in the cytosol. anteisoheptadecanoyl-UDP-glucosyltransferase (monoglucosyl), encoded by WP_100399008.1.
- UDP-glucose + Monoglucosyl-1,2 dianteisoheptadecanoylglycerol <=> Diglucosyl-1,2 dianteisoheptadecanoylglycerol + UDP in the cytosol. anteisoheptadecanoyl-UDP-glucosyltransferase (diglucosyl), encoded by WP_100399008.1.
- O2 + L-Malate => H2O2 + Oxaloacetate in the cytosol. (S)-Malate:oxygen oxidoreductase (EC 1.1.3.3), encoded by WP_269799471.1.
- 8-methyl-3-oxo-nonanoyl-ACP + NADPH + H+ <=> 8-methyl-3-hydroxy-nonanoyl-ACP + NADP in the cytosol. 8-methyl-3-oxo-nonanoyl-ACP:NADP+ oxidoreductase (EC 1.1.1.0), encoded by WP_100400997.1.
- TTP + NAD => dTDP + NADP + H+ in the cytosol. NAD kinase (dTTP) (EC 2.7.1.23), encoded by WP_100399635.1.
- Palmitoyllipoteichoic acid (n=24), linked, unsubstituted + 24 UDP-N-acetylglucosamine <=> Palmitoyllipoteichoic acid (n=24), linked, N-acetyl-D-glucosamine + 24 UDP in the cytosol. palmitoyl-lipoteichoic acid synthesis (n=24), linked, N-acetylglucosamine substituted (EC 2.7.8.-), encoded by WP_100400346.1.
- gly-pro-L + H2O => Glycine + L-Proline in the cytosol. methionyl aminopeptidase, encoded by WP_100399544.1 or WP_100400601.1 or WP_100398387.1.
- L-Proline + Ubiquinone-8 => H+ + 1-Pyrroline-5-carboxylate + Ubiquinol-8 in the cytosol. proline oxidase (EC 1.5.1.2), encoded by WP_100398252.1 or WP_100398884.1.
- fa4 + ATP + CoA => fa4coa + PPi + AMP in the cytosol. FACOAL150(anteiso) (EC 6.2.1.3), encoded by WP_100399017.1 or WP_100399018.1 or WP_100400060.1 or WP_100398165.1 or WP_100397980.1 or WP_100400323.1 or WP_100398781.1 or WP_100398699.1 or WP_100398170.1 or WP_100399475.1 or WP_100399489.1 or WP_100399825.1 or WP_100398203.1 or WP_100400072.1 or WP_100399826.1.
- L-Lactate + Ubiquinone-8 => Pyruvate + Ubiquinol-8 in the cytosol. lactate oxidation (EC 1.1.2.3), encoded by WP_100398345.1.
- 1,2-Diisopentadecanoyl-sn-glycerol + ATP <=> 1,2-diisopentadecanoyl-sn-glycerol 3-phosphate + ADP in the cytosol. isopentadecanoyl-Diacylglycerol kinase (EC 2.7.1.107), encoded by WP_054635478.1.
- CTP + 1,2-diisopentadecanoyl-sn-glycerol 3-phosphate => PPi + H+ + CDP-1,2-diisopentadecanoylglycerol in the cytosol. isopentadecanoyl-phosphatidate cytidylyltransferase (EC 2.7.7.41), encoded by WP_100399322.1.
- Anteisopentadecanoyllipoteichoic acid (n=24), linked, unsubstituted + 24 UDP-N-acetylglucosamine <=> Anteisopentadecanoyllipoteichoic acid (n=24), linked, N-acetyl-D-glucosamine + 24 UDP in the cytosol. anteisopentadecanoyl-lipoteichoic acid synthesis (n=24), linked, N-acetylglucosamine substituted (EC 2.7.8.-), encoded by WP_100400346.1.
- 8-methyl-trans-dec-2-enoyl-ACP + NADH + H+ => 8-methyl-decanoyl-ACP + NAD in the cytosol. 8-methyl-trans-dec-2-enoyl-ACP:NAD+ oxidoreductase (A-specific) (EC 1.3.1.0), encoded by WP_100399630.1.
- 1,2-Diacyl-sn-glycerol dioctadec-11-enoyl + ATP <=> 1,2-dioctadec-11-enoyl-sn-glycerol 3-phosphate + ADP in the cytosol. diacylglycerol kinase (n-C18:1) (EC 2.7.1.107), encoded by WP_054635478.1.
- CTP + 1,2-dioctadec-11-enoyl-sn-glycerol 3-phosphate => PPi + H+ + CDP-1,2-dioctadec-11-enoylglycerol in the cytosol. CDP-diacylglycerol synthetase (n-C18:1) (EC 2.7.7.41), encoded by WP_100399322.1.
- 1,2-Diacyl-sn-glycerol dihexadecanoyl + ATP => 1,2-dihexadecanoyl-sn-glycerol 3-phosphate + ADP in the cytosol. diacylglycerol kinase (n-C16:0) (EC 2.7.1.107), encoded by WP_054635478.1.
- CTP + 1,2-dihexadecanoyl-sn-glycerol 3-phosphate => PPi + H+ + CDP-1,2-dihexadecanoylglycerol in the cytosol. CDP-diacylglycerol synthetase (n-C16:0) (EC 2.7.7.41), encoded by WP_100399322.1.
- 14-methyl-trans-pentadec-2-enoyl-ACP + NADH + H+ => 14-methyl-pentadecanoyl-ACP + NAD in the cytosol. 14-methyl-trans-pentadec-2-enoyl-ACP:NAD+ oxidoreductase (A-specific) (EC 1.3.1.0), encoded by WP_100399630.1.
- 4-methyl-3-oxo-pentanoyl-ACP + NADPH + H+ <=> 4-methyl-3-hydroxy-pentanoyl-ACP + NADP in the cytosol. 4-methyl-3-oxo-pentanoyl-ACP:NADP+ oxidoreductase (EC 1.1.1.0), encoded by WP_100400997.1.
- 10-methyl-3-oxo-undecanoyl-ACP + NADPH + H+ <=> 10-methyl-3-hydroxy-undecanoyl-ACP + NADP in the cytosol. 10-methyl-3-oxo-undecanoyl-ACP:NADP+ oxidoreductase (EC 1.1.1.0), encoded by WP_100400997.1.
- 5-methyl-3-oxo-hexanoyl-ACP + NADPH + H+ <=> 5-methyl-3-hydroxy-hexanoyl-ACP + NADP in the cytosol. 5-methyl-3-oxo-hexanoyl-ACP:NADP+ oxidoreductase (EC 1.1.1.0), encoded by WP_100400997.1.
- Undecaprenyl-diphospho-N-acetylmuramoyl-(N-acetylglucosamine)-L-alanyl-D-glutamyl-L-lysyl-D-alanyl-D-alanine + ATP + NH3 => Undecaprenyl-diphospho-N-acetylmuramoyl-(N-acetylglucosamine)-L-alanyl-D-glutaminyl-L-lysyl-D-alanyl-D-alanine + ADP + Phosphate + H+ in the cytosol. Undecaprenyl-diphospho-N-acetylmuramoyl-(N-acetylglucosamine)- (EC 6.3.1.2), encoded by WP_100399553.1 or WP_054635423.1.